A KEGG organism pathway
Organism: Pseudarthrobacter sp. Fe7 (Prokaryotes > Bacteria > Actinomycetota > Pseudarthrobacter)
Projected from a reference pathway through KEGG orthologs, so not all of it need apply to this organism.
Only part of this genome's gene assignments is listed here.

Reactions
- Glycine <=> L-Serine. 5,10-Methylenetetrahydrofolate + Glycine + H2O <=> Tetrahydrofolate + L-Serine (R00945, EC 2.1.2.1). Catalysed by glycine hydroxymethyltransferase: NG819_01510.

This pathway is Cyanoamino acid metabolism - Pseudarthrobacter sp. Fe7.
KEGG pathway psfe00460
Class: Metabolism > Metabolism of other amino acids
